ecModel (SysBioChalmers/EnzymeConstrained_humanModels): Glycine, serine and threonine metabolism
Organism: Homo sapiens
67 reactions and 30 genes.

1. (No1) (HMR_0457No1)
   ATP [cytosol] + glycerate [cytosol] + 1.3889e-06 prot_Q8IVS8 [extracellular] -> 3-phospho-D-glycerate [cytosol] + ADP [cytosol] + H+ [cytosol]
   Genes: GLYCTK

2. (arm) (arm_HMR_3839)
   3-phospho-D-glycerate + NAD+ -> pmet_HMR_3839  (cytosol)
   Genes: PHGDH or UBAC2

3. (No1) (HMR_3839No1)
   pmet_HMR_3839 [cytosol] + 8.9318e-07 prot_O43175 [extracellular] -> 3-phosphonooxypyruvate [cytosol] + H+ [cytosol] + NADH [cytosol]
   Genes: PHGDH

4. (No1) (HMR_3841No1)
   3-phosphonooxypyruvate [cytosol] + glutamate [cytosol] + 0.00015873 prot_Q9Y617 [extracellular] -> 3-phosphoserine [cytosol] + AKG [cytosol]
   Genes: PSAT1

5. (arm) (arm_HMR_3843)
   3-phosphoserine + H2O -> pmet_HMR_3843  (cytosol)
   Genes: VPS29 or PSPH

6. (No1) (HMR_3843No1)
   pmet_HMR_3843 [cytosol] + 3.4549e-07 prot_Q9UBQ0 [extracellular] -> Pi [cytosol] + serine [cytosol]
   Genes: VPS29

7. (No1) (HMR_3845No1)
   serine [cytosol] + THF [cytosol] + 3.1037e-05 prot_P34896 [extracellular] -> 5,10-methylene-THF [cytosol] + glycine [cytosol] + H2O [cytosol]
   Genes: SHMT1

8. (reversible) (No1) (HMR_3845_REVNo1)
   5,10-methylene-THF [cytosol] + glycine [cytosol] + H2O [cytosol] + 5.5556e-05 prot_P34896 [extracellular] -> serine [cytosol] + THF [cytosol]
   Genes: SHMT1

9. (arm) (arm_HMR_3883)
   serine -> pmet_HMR_3883  (cytosol)
   Genes: SDSL or SRR

10. (No1) (HMR_3883No1)
   pmet_HMR_3883 [cytosol] + 2.0276e-06 prot_Q96GA7 [extracellular] -> H+ [cytosol] + NH3 [cytosol] + pyruvate [cytosol]
   Genes: SDSL

11. (No1) (HMR_4198No1)
   pyruvate [cytosol] + serine [cytosol] + 0.0007716 prot_P21549 [extracellular] -> alanine [cytosol] + hydroxypyruvate [cytosol]
   Genes: AGXT

12. (reversible) (No1) (HMR_4199_REVNo1)
   acetate [cytosol] + alanine [cytosol] + 1.5694e-06 prot_Q03154 [extracellular] -> H2O [cytosol] + N-acetyl-L-alanine [cytosol]
   Genes: ACY1

13. (No1) (HMR_4199No1)
   H2O [cytosol] + N-acetyl-L-alanine [cytosol] + 1.5694e-06 prot_Q03154 [extracellular] -> acetate [cytosol] + alanine [cytosol]
   Genes: ACY1

14. (No2) (HMR_3883No2)
   pmet_HMR_3883 [cytosol] + 0.00019701 prot_Q9GZT4 [extracellular] -> H+ [cytosol] + NH3 [cytosol] + pyruvate [cytosol]
   Genes: SRR

15. (arm) (arm_HMR_4200)
   serine -> pmet_HMR_4200  (cytosol)
   Genes: SDSL or SRR

16. (No1) (HMR_4200No1)
   2.0276e-06 prot_Q96GA7 [extracellular] + pmet_HMR_4200 [cytosol] -> dehydroalanine [cytosol] + H2O [cytosol]
   Genes: SDSL

17. (arm) (arm_HMR_3974)
   dehydroalanine + H2O -> pmet_HMR_3974  (cytosol)
   Genes: SDSL or SRR

18. (No1) (HMR_3974No1)
   2.0276e-06 prot_Q96GA7 [extracellular] + pmet_HMR_3974 [cytosol] -> H+ [cytosol] + NH3 [cytosol] + pyruvate [cytosol]
   Genes: SDSL

19. (No2) (HMR_3974No2)
   0.00019701 prot_Q9GZT4 [extracellular] + pmet_HMR_3974 [cytosol] -> H+ [cytosol] + NH3 [cytosol] + pyruvate [cytosol]
   Genes: SRR

20. (No2) (HMR_4200No2)
   0.00019701 prot_Q9GZT4 [extracellular] + pmet_HMR_4200 [cytosol] -> dehydroalanine [cytosol] + H2O [cytosol]
   Genes: SRR

21. (No1) (HMR_5392No1)
   5 ATP [cytosol] + 5 glutamate [cytosol] + THF [cytosol] + 0.00023742 prot_Q05932 [extracellular] -> 5 ADP [cytosol] + 5 Pi [cytosol] + THF-hexaglutamate [cytosol]
   Genes: FPGS

22. (No1) (HMR_5393No1)
   5 H2O [cytosol] + THF-hexaglutamate [cytosol] + 5.763e-06 prot_Q92820 [extracellular] -> 5 glutamate [cytosol] + THF [cytosol]
   Genes: GGH

23. (No1) (HMR_4582No1)
   arginine [cytosol] + glycine [cytosol] + 7.782e-06 prot_P50440 [extracellular] -> guanidinoacetate [cytosol] + ornithine [cytosol]
   Genes: GATM

24. (reversible) (No1) (HMR_4582_REVNo1)
   guanidinoacetate [cytosol] + ornithine [cytosol] + 7.782e-06 prot_P50440 [extracellular] -> arginine [cytosol] + glycine [cytosol]
   Genes: GATM

25. (No2) (HMR_3843No2)
   pmet_HMR_3843 [cytosol] + 3.4549e-07 prot_P78330 [extracellular] -> Pi [cytosol] + serine [cytosol]
   Genes: PSPH

26. (reversible) (No1) (HMR_3841_REVNo1)
   3-phosphoserine [cytosol] + AKG [cytosol] + 3.4722e-05 prot_Q9Y617 [extracellular] -> 3-phosphonooxypyruvate [cytosol] + glutamate [cytosol]
   Genes: PSAT1

27. (reversible) (arm) (arm_HMR_3839_REV)
   3-phosphonooxypyruvate + H+ + NADH -> pmet_HMR_3839_REV  (cytosol)
   Genes: PHGDH or UBAC2

28. (reversible) (No1) (HMR_3839_REVNo1)
   3.5251e-08 prot_O43175 [extracellular] + pmet_HMR_3839_REV [cytosol] -> 3-phospho-D-glycerate [cytosol] + NAD+ [cytosol]
   Genes: PHGDH

29. (reversible) (No2) (HMR_3839_REVNo2)
   3.5251e-08 prot_Q8NBM4 [extracellular] + pmet_HMR_3839_REV [cytosol] -> 3-phospho-D-glycerate [cytosol] + NAD+ [cytosol]
   Genes: UBAC2

30. (No2) (HMR_3839No2)
   pmet_HMR_3839 [cytosol] + 8.9318e-07 prot_Q8NBM4 [extracellular] -> 3-phosphonooxypyruvate [cytosol] + H+ [cytosol] + NADH [cytosol]
   Genes: UBAC2

31. (No1) (HMR_0460No1)
   ATP [mitochondria] + glycerate [mitochondria] + 1.3889e-06 prot_Q8IVS8 [extracellular] -> 3-phospho-D-glycerate [mitochondria] + ADP [mitochondria] + H+ [mitochondria]
   Genes: GLYCTK

32. (No1) (HMR_3849No1)
   H2O [peroxisome] + O2 [peroxisome] + sarcosine [peroxisome] + 0.0042735 prot_Q9UL12 [extracellular] -> formaldehyde [peroxisome] + glycine [peroxisome] + H2O2 [peroxisome]
   Genes: SARDH

33. (No1) (HMR_3856No1)
   H+ [cytosol] + methylglyoxal [cytosol] + NADH [cytosol] + 1.2626e-09 prot_Q9UBQ7 [extracellular] -> D-lactaldehyde [cytosol] + NAD+ [cytosol]
   Genes: GRHPR

34. (No1) (HMR_4348No1)
   threonine [cytosol] + 2.0276e-06 prot_Q96GA7 [extracellular] -> 2-oxobutyrate [cytosol] + H+ [cytosol] + NH3 [cytosol]
   Genes: SDSL

35. (No1) (HMR_4696No1)
   choline [cytosol] + NAD+ [cytosol] + 1.7156e-06 prot_Q8NE62 [extracellular] -> betaine [cytosol] + H+ [cytosol] + NADH [cytosol]
   Genes: CHDH

36. (No1) (HMR_4697No1)
   betaine [cytosol] + H2O [cytosol] + NAD+ [cytosol] + 7.9365e-05 prot_P49419 [extracellular] -> betaine [cytosol] + 2 H+ [cytosol] + NADH [cytosol]
   Genes: ALDH7A1

37. (No1) (HMR_4698No1)
   betaine [cytosol] + H2O [cytosol] + NADP+ [cytosol] + 1.0064e-06 prot_P49419 [extracellular] -> betaine [cytosol] + 2 H+ [cytosol] + NADPH [cytosol]
   Genes: ALDH7A1

38. (No1) (HMR_8441No1)
   choline [mitochondria] + FAD [mitochondria] + 1.7156e-06 prot_Q8NE62 [extracellular] -> betaine [mitochondria] + FADH2 [mitochondria]
   Genes: CHDH

39. (No1) (HMR_8440No1)
   betaine [mitochondria] + H2O [mitochondria] + NAD+ [mitochondria] + 7.9365e-05 prot_P49419 [extracellular] -> betaine [mitochondria] + 2 H+ [mitochondria] + NADH [mitochondria]
   Genes: ALDH7A1

40. (No1) (HMR_4788No1)
   alanine [mitochondria] + glyoxalate [mitochondria] + 6.1728e-06 prot_Q9BYV1 [extracellular] -> glycine [mitochondria] + pyruvate [mitochondria]
   Genes: AGXT2

41. (arm) (arm_HMR_4742)
   glycine + H+ + succinyl-CoA -> pmet_HMR_4742  (mitochondria)
   Genes: ALAS1 or CPNE7

42. (No1) (HMR_4742No1)
   0.00030193 prot_P13196 [extracellular] + pmet_HMR_4742 [mitochondria] -> 5-aminolevulinate [mitochondria] + CO2 [mitochondria] + CoA [mitochondria]
   Genes: ALAS1

43. (No2) (HMR_4742No2)
   0.00030193 prot_Q9UBL6 [extracellular] + pmet_HMR_4742 [mitochondria] -> 5-aminolevulinate [mitochondria] + CO2 [mitochondria] + CoA [mitochondria]
   Genes: CPNE7

44. (No1) (HMR_4792No1)
   5,10-methylene-THF [mitochondria] + glycine [mitochondria] + H2O [mitochondria] + 5.5556e-05 prot_P34897 [extracellular] -> serine [mitochondria] + THF [mitochondria]
   Genes: SHMT2

45. (reversible) (No1) (HMR_4792_REVNo1)
   serine [mitochondria] + THF [mitochondria] + 3.1037e-05 prot_P34897 [extracellular] -> 5,10-methylene-THF [mitochondria] + glycine [mitochondria] + H2O [mitochondria]
   Genes: SHMT2

46. (reversible) (No1) (HMR_3847_REVNo1)
   acetyl-CoA [mitochondria] + glycine [mitochondria] + 1.5874e-05 prot_O75600 [extracellular] -> CoA [mitochondria] + L-2-amino-3-oxobutanoic acid [mitochondria]
   Genes: GCAT

47. (No1) (HMR_3847No1)
   CoA [mitochondria] + L-2-amino-3-oxobutanoic acid [mitochondria] + 1.5874e-05 prot_O75600 [extracellular] -> acetyl-CoA [mitochondria] + glycine [mitochondria]
   Genes: GCAT

48. (reversible) (arm) (arm_HMR_3939_REV)
   glycine + succinyl-CoA -> pmet_HMR_3939_REV  (mitochondria)
   Genes: ALAS1 or CPNE7

49. (reversible) (No1) (HMR_3939_REVNo1)
   0.00030193 prot_P13196 [extracellular] + pmet_HMR_3939_REV [mitochondria] -> 2-amino-3-oxoadipate [mitochondria] + CoA [mitochondria]
   Genes: ALAS1

50. (arm) (arm_HMR_3939)
   2-amino-3-oxoadipate + CoA -> pmet_HMR_3939  (mitochondria)
   Genes: ALAS1 or CPNE7

51. (No1) (HMR_3939No1)
   pmet_HMR_3939 [mitochondria] + 0.00030193 prot_P13196 [extracellular] -> glycine [mitochondria] + succinyl-CoA [mitochondria]
   Genes: ALAS1

52. (No2) (HMR_3939No2)
   pmet_HMR_3939 [mitochondria] + 0.00030193 prot_Q9UBL6 [extracellular] -> glycine [mitochondria] + succinyl-CoA [mitochondria]
   Genes: CPNE7

53. (reversible) (No2) (HMR_3939_REVNo2)
   0.00030193 prot_Q9UBL6 [extracellular] + pmet_HMR_3939_REV [mitochondria] -> 2-amino-3-oxoadipate [mitochondria] + CoA [mitochondria]
   Genes: CPNE7

54. N, N-Dimethylglycine:Electron-Transfer Flavoprotein Oxidoreductase (Demethylating) (HMR_4700), EC 1.5.8.4
   formaldehyde + H+ + NADPH + sarcosine -> dimethylglycine + H2O + NADP+  (cytosol)
   Genes: PDPR

55. (reversible) (HMR_4700_REV), EC 1.5.8.4
   dimethylglycine + H2O + NADP+ -> formaldehyde + H+ + NADPH + sarcosine  (cytosol)
   Genes: PDPR

56. (No1) (HMR_3752No1)
   FADH2 [mitochondria] + methacrylyl-CoA [mitochondria] + 6.825e-06 prot_P45954 [extracellular] -> FAD [mitochondria] + isobutyryl-CoA [mitochondria]
   Genes: ACADSB

57. (reversible) (No1) (HMR_3752_REVNo1)
   FAD [mitochondria] + isobutyryl-CoA [mitochondria] + 6.825e-06 prot_P45954 [extracellular] -> FADH2 [mitochondria] + methacrylyl-CoA [mitochondria]
   Genes: ACADSB

58. (No1) (HMR_3770No1)
   3-methylcrotonyl-CoA [mitochondria] + FADH2 [mitochondria] + 6.825e-06 prot_P45954 [extracellular] -> FAD [mitochondria] + isovaleryl-CoA [mitochondria]
   Genes: ACADSB

59. (reversible) (No1) (HMR_3770_REVNo1)
   FAD [mitochondria] + isovaleryl-CoA [mitochondria] + 2.7778e-05 prot_P45954 [extracellular] -> 3-methylcrotonyl-CoA [mitochondria] + FADH2 [mitochondria]
   Genes: ACADSB

60. (No1) (HMR_3784No1)
   2-methylbutyryl-CoA [mitochondria] + FAD [mitochondria] + 6.825e-06 prot_P45954 [extracellular] -> FADH2 [mitochondria] + tiglyl-CoA [mitochondria]
   Genes: ACADSB

61. (reversible) (No1) (HMR_3784_REVNo1)
   FADH2 [mitochondria] + tiglyl-CoA [mitochondria] + 6.825e-06 prot_P45954 [extracellular] -> 2-methylbutyryl-CoA [mitochondria] + FAD [mitochondria]
   Genes: ACADSB

62. (No1) (HMR_4584No1)
   ATP [cytosol] + creatine [cytosol] + 6.6613e-07 prot_P12277 [extracellular] -> ADP [cytosol] + creatine-phosphate [cytosol] + H+ [cytosol]
   Genes: CKB

63. (reversible) (No1) (HMR_4584_REVNo1)
   ADP [cytosol] + creatine-phosphate [cytosol] + H+ [cytosol] + 5.7475e-07 prot_P12277 [extracellular] -> ATP [cytosol] + creatine [cytosol]
   Genes: CKB

64. (No1) (HMR_6409No1)
   H+ [mitochondria] + lipoamide [mitochondria] + NADH [mitochondria] + 4.2801e-07 prot_P09622 [extracellular] + 4.2801e-07 prot_P23378 [extracellular] + 4.2801e-07 prot_P23434 [extracellular] + 4.2801e-07 prot_P48728 [extracellular] -> dihydrolipoamide [mitochondria] + NAD+ [mitochondria]
   Genes: DLD and GCSH and AMT and GLDC

65. (reversible) (No1) (HMR_6409_REVNo1)
   dihydrolipoamide [mitochondria] + NAD+ [mitochondria] + 3.0899e-07 prot_P09622 [extracellular] + 3.0899e-07 prot_P23378 [extracellular] + 3.0899e-07 prot_P23434 [extracellular] + 3.0899e-07 prot_P48728 [extracellular] -> H+ [mitochondria] + lipoamide [mitochondria] + NADH [mitochondria]
   Genes: DLD and GCSH and AMT and GLDC

66. (No1) (HMR_7702No1)
   glyoxalate [cytosol] + H+ [cytosol] + NADPH [cytosol] + 3.3029e-06 prot_Q9UBQ7 [extracellular] -> glycolate [cytosol] + NADP+ [cytosol]
   Genes: GRHPR

67. (reversible) (No1) (HMR_7702_REVNo1)
   glycolate [cytosol] + NADP+ [cytosol] + 4.1459e-06 prot_Q9UBQ7 [extracellular] -> glyoxalate [cytosol] + H+ [cytosol] + NADPH [cytosol]
   Genes: GRHPR

Genes: PDPR, GLYCTK, ACADSB, PHGDH, UBAC2, PSAT1, VPS29, PSPH, SHMT1, GCAT, SARDH, GRHPR, SDSL, SRR, ALAS1, CPNE7, AGXT, ACY1, GATM, CKB, CHDH, ALDH7A1, SHMT2, FPGS, GGH, DLD, GCSH, AMT, GLDC, AGXT2